Inorganic Ion Transport and Metabolism in Piscirickettsia salmonis LF-89 = ATCC VR-1361
Subsystem of KBase model GCF_000300295.3, a genome-scale metabolic model of Piscirickettsia salmonis LF-89 = ATCC VR-1361. It holds 5 reactions and 19 genes.
The model file names no subsystems; reactions are grouped by the subsystem or pathway that their identifiers have in BiGG, VMH, KEGG or MetaCyc, so a group may be only a fragment of its pathway.

1. Cadmium-translocating P-type ATPase (rxn05516_c0), EC 3.6.3.3, 3.6.3.46, 3.A.3.-.-
   H2O [cytosol] + ATP [cytosol] + Cd2+ [cytosol] → ADP [cytosol] + Phosphate [cytosol] + H+ [cytosol] + Cd2+ [extracellular space]
   Genes: PSLF89_RS04280 and PSLF89_RS12565 and PSLF89_RS12560 and PSLF89_RS06140 and PSLF89_RS05770 and PSLF89_RS05300 and PSLF89_RS16475 and PSLF89_RS12465 and PSLF89_RS06615 and PSLF89_RS01460 and PSLF89_RS00270 and PSLF89_RS06800 and PSLF89_RS13640 and PSLF89_RS06145 and PSLF89_RS12460 and PSLF89_RS02495 and PSLF89_RS04265 and PSLF89_RS14555

2. iron (II) transport via ABC system (rxn05555_c0)
   H2O [cytosol] + ATP [cytosol] + Fe2+ [extracellular space] → ADP [cytosol] + Phosphate [cytosol] + H+ [cytosol] + Fe2+ [cytosol]
   Genes: PSLF89_RS02090

3. ATP phosphohydrolase (ferric-ion-transporting) (rxn05195_c0), EC 3.6.3.30, 7.2.2.e
   H2O [cytosol] + ATP [cytosol] + fe3 [extracellular space] → ADP [cytosol] + Phosphate [cytosol] + H+ [cytosol] + fe3 [cytosol]

4. Mercury (Hg+2) ABC transporter (rxn10343_c0)
   H2O [cytosol] + ATP [cytosol] + Hg2+ [cytosol] → ADP [cytosol] + Phosphate [cytosol] + H+ [cytosol] + Hg2+ [extracellular space]
   Genes: PSLF89_RS04280 and PSLF89_RS12460 and PSLF89_RS12565 and PSLF89_RS12560 and PSLF89_RS06140 and PSLF89_RS05770 and PSLF89_RS05300 and PSLF89_RS16475 and PSLF89_RS12465 and PSLF89_RS06615 and PSLF89_RS01460 and PSLF89_RS00270 and PSLF89_RS13640 and PSLF89_RS06145 and PSLF89_RS06800 and PSLF89_RS02495 and PSLF89_RS04265 and PSLF89_RS14555

5. Hydrogen sulfide oxidation (rxn08688_c0)
   Sulfate + H+ → 2 O2 + H2S  (cytosol)

Genes: PSLF89_RS04280, PSLF89_RS12565, PSLF89_RS12560, PSLF89_RS06140, PSLF89_RS05770, PSLF89_RS05300, PSLF89_RS16475, PSLF89_RS12465, PSLF89_RS06615, PSLF89_RS01460, PSLF89_RS00270, PSLF89_RS06800, PSLF89_RS13640, PSLF89_RS06145, PSLF89_RS12460, PSLF89_RS02495, PSLF89_RS04265, PSLF89_RS14555, PSLF89_RS02090